Pathway: Carbon metabolism - Parascardovia denticolens
KEGG pathway pdo01200
Organism: Parascardovia denticolens (Prokaryotes > Bacteria > Actinomycetota > Parascardovia)
Projected from a reference pathway through KEGG orthologs, so not all of it need apply to this organism.
Class: Pathway map

Carbon metabolism is the most basic aspect of life. This map presents an overall view of central carbon metabolism, where the number of carbons is shown for each compound denoted by a circle, excluding a cofactor (CoA, CoM, THF, or THMPT) that is replaced by an asterisk. The map contains carbon utilization pathways of glycolysis (map00010), pentose phosphate pathway (map00030), and citrate cycle (map00020), and six known carbon fixation pathways (map00710 and map00720) as well as some pathways of methane metabolism (map00680). The six carbon fixation pathways are: (1) reductive pentose phosphate cycle (Calvin cycle) in plants and cyanobacteria that perform oxygenic photosynthesis, (2) reductive citrate cycle in photosynthetic green sulfur bacteria and some chemolithoautotrophs, (3) 3-hydroxypropionate bi-cycle in photosynthetic green nonsulfur bacteria, two variants of 4-hydroxybutyrate pathways in Crenarchaeota called (4) hydroxypropionate-hydroxybutyrate cycle and (5) dicarboxylate-hydroxybutyrate cycle, and (6) reductive acetyl-CoA pathway in methanogenic bacteria.

Pentose phosphate pathway (Pentose phosphate cycle) (module M00004, complete in this genome):
1) beta-D-Glucose 6-phosphate => D-Glucono-1,5-lactone 6-phosphate. beta-D-Glucose 6-phosphate + NADP+ <=> D-Glucono-1,5-lactone 6-phosphate + NADPH + H+ (R02736, EC 1.1.1.363, 1.1.1.49). Catalysed by glucose-6-phosphate 1-dehydrogenase: PSDT_0062. Alternatively: beta-D-Glucose 6-phosphate + NAD+ <=> D-Glucono-1,5-lactone 6-phosphate + NADH + H+ (R10907, EC 1.1.1.363). Catalysed by glucose-6-phosphate 1-dehydrogenase: PSDT_0062.
2) D-Glucono-1,5-lactone 6-phosphate => 6-Phospho-D-gluconate. D-Glucono-1,5-lactone 6-phosphate + H2O <=> 6-Phospho-D-gluconate (R02035, EC 3.1.1.31). Catalysed by 6-phosphogluconolactonase: PSDT_0059.
3) 6-Phospho-D-gluconate => D-Ribulose 5-phosphate. 6-Phospho-D-gluconate + NADP+ <=> D-Ribulose 5-phosphate + CO2 + NADPH + H+ (R01528, EC 1.1.1.44). Catalysed by 6-phosphogluconate dehydrogenase: PSDT_0054. Alternatively: 6-Phospho-D-gluconate + NAD+ <=> D-Ribulose 5-phosphate + CO2 + NADH + H+ (R10221, EC 1.1.1.343). Catalysed by 6-phosphogluconate dehydrogenase: PSDT_0054.
4) D-Ribulose 5-phosphate <=> D-Xylulose 5-phosphate (R01529, EC 5.1.3.1). Catalysed by ribulose-phosphate 3-epimerase: PSDT_0784.
5) From the product of step 3: D-Ribulose 5-phosphate <=> D-Ribose 5-phosphate. D-Ribose 5-phosphate <=> D-Ribulose 5-phosphate (R01056, EC 5.3.1.6). Catalysed by ribose 5-phosphate isomerase A: PSDT_1171.
6) D-Ribose 5-phosphate + D-Xylulose 5-phosphate <=> Sedoheptulose 7-phosphate + D-Glyceraldehyde 3-phosphate. Sedoheptulose 7-phosphate + D-Glyceraldehyde 3-phosphate <=> D-Ribose 5-phosphate + D-Xylulose 5-phosphate (R01641, EC 2.2.1.1). Catalysed by transketolase: PSDT_0817.
7) Sedoheptulose 7-phosphate + D-Glyceraldehyde 3-phosphate <=> D-Erythrose 4-phosphate + D-Fructose 6-phosphate (R08575, EC 2.2.1.2). Catalysed by transaldolase: PSDT_0818.
8) D-Erythrose 4-phosphate + D-Xylulose 5-phosphate <=> D-Fructose 6-phosphate + D-Glyceraldehyde 3-phosphate. D-Fructose 6-phosphate + D-Glyceraldehyde 3-phosphate <=> D-Erythrose 4-phosphate + D-Xylulose 5-phosphate (R01067, EC 2.2.1.1). Catalysed by transketolase: PSDT_0817.
9) D-Fructose 6-phosphate <=> alpha-D-Glucose 6-phosphate. alpha-D-Glucose 6-phosphate <=> D-Fructose 6-phosphate (R13199, EC 5.3.1.9). Catalysed by glucose-6-phosphate isomerase: PSDT_0222.
10) alpha-D-Glucose 6-phosphate <=> beta-D-Glucose 6-phosphate (R02739, EC 5.3.1.9). Catalysed by glucose-6-phosphate isomerase: PSDT_0222.

Glycolysis, core module involving three-carbon compounds (module M00002, complete in this genome):
1) Glycerone phosphate <=> D-Glyceraldehyde 3-phosphate. D-Glyceraldehyde 3-phosphate <=> Glycerone phosphate (R01015, EC 5.3.1.1). Catalysed by triosephosphate isomerase (TIM): PSDT_0820.
2) D-Glyceraldehyde 3-phosphate <=> 3-Phospho-D-glyceroyl phosphate. D-Glyceraldehyde 3-phosphate + Orthophosphate + NAD+ <=> 3-Phospho-D-glyceroyl phosphate + NADH + H+ (R01061, EC 1.2.1.12). Catalysed by glyceraldehyde 3-phosphate dehydrogenase (phosphorylating): PSDT_0651.
3) 3-Phospho-D-glyceroyl phosphate <=> 3-Phospho-D-glycerate. ATP + 3-Phospho-D-glycerate <=> ADP + 3-Phospho-D-glyceroyl phosphate (R01512, EC 2.7.2.3). Catalysed by phosphoglycerate kinase: PSDT_0821.
4) 3-Phospho-D-glycerate <=> 2-Phospho-D-glycerate. 2-Phospho-D-glycerate <=> 3-Phospho-D-glycerate (R01518, EC 5.4.2.11). Catalysed by 2,3-bisphosphoglycerate-dependent phosphoglycerate mutase: PSDT_1143.
5) 2-Phospho-D-glycerate <=> Phosphoenolpyruvate. 2-Phospho-D-glycerate <=> Phosphoenolpyruvate + H2O (R00658, EC 4.2.1.11). Catalysed by enolase 1/2/3: PSDT_0963.
6) Phosphoenolpyruvate => Pyruvate. ATP + Pyruvate <=> ADP + Phosphoenolpyruvate (R00200, EC 2.7.1.40). Catalysed by pyruvate kinase: PSDT_0927.

Cysteine biosynthesis, serine => cysteine (module M00021, complete in this genome):
1) L-Serine => O-Acetyl-L-serine. L-Serine + Acetyl-CoA <=> O-Acetyl-L-serine + CoA (R00586, EC 2.3.1.30). Catalysed by serine O-acetyltransferase: PSDT_1513.
2) O-Acetyl-L-serine + Hydrogen sulfide => L-Cysteine. O-Acetyl-L-serine + Hydrogen sulfide <=> L-Cysteine + Acetate (R00897, EC 2.5.1.47). Catalysed by cysteine synthase: PSDT_1514.

Phosphate acetyltransferase-acetate kinase pathway, acetyl-CoA => acetate (module M00579, complete in this genome):
1) Acetyl-CoA <=> Acetyl phosphate. Acetyl-CoA + Orthophosphate <=> CoA + Acetyl phosphate (R00230, EC 2.3.1.8). Catalysed by phosphate acetyltransferase: PSDT_0918.
2) Acetyl phosphate <=> Acetate. ATP + Acetate <=> ADP + Acetyl phosphate (R00315, EC 2.7.2.1). Catalysed by acetate kinase: PSDT_0919.

Glycolysis (Embden-Meyerhof pathway), glucose => pyruvate (module M00001, partly present):
1) alpha-D-Glucose => alpha-D-Glucose 6-phosphate. ATP + alpha-D-Glucose <=> ADP + alpha-D-Glucose 6-phosphate (R01786, EC 2.7.1.2). Catalysed by glucokinase: PSDT_0729. Alternatively: Polyphosphate + alpha-D-Glucose <=> Polyphosphate + alpha-D-Glucose 6-phosphate (R02189, EC 2.7.1.63). Catalysed by polyphosphate glucokinase: PSDT_0990.
2) alpha-D-Glucose 6-phosphate <=> D-Fructose 6-phosphate. Reaction R13199 (PSDT_0222), as in step 9 of module M00004.
3) D-Fructose 6-phosphate => D-Fructose 1,6-bisphosphate. Reaction R00756 or R05805. No gene is listed for this step.
4) D-Fructose 1,6-bisphosphate <=> Glycerone phosphate + D-Glyceraldehyde 3-phosphate (R01068, EC 4.1.2.13). Catalysed by fructose-bisphosphate aldolase, class II: PSDT_0080.
5) Glycerone phosphate <=> D-Glyceraldehyde 3-phosphate. Reaction R01015 (PSDT_0820), as in step 1 of module M00002.
6) D-Glyceraldehyde 3-phosphate <=> 3-Phospho-D-glyceroyl phosphate. Reaction R01061 (PSDT_0651), as in step 2 of module M00002.
7) 3-Phospho-D-glyceroyl phosphate <=> 3-Phospho-D-glycerate. Reaction R01512 (PSDT_0821), as in step 3 of module M00002.
8) 3-Phospho-D-glycerate <=> 2-Phospho-D-glycerate. Reaction R01518 (PSDT_1143), as in step 4 of module M00002.
9) 2-Phospho-D-glycerate <=> Phosphoenolpyruvate. Reaction R00658 (PSDT_0963), as in step 5 of module M00002.
10) Phosphoenolpyruvate => Pyruvate. Reaction R00200 (PSDT_0927), as in step 6 of module M00002.

Semi-phosphorylative Entner-Doudoroff pathway, gluconate => glycerate-3P (module M00308, partly present):
1) D-Gluconic acid => 2-Dehydro-3-deoxy-D-gluconate. Reaction R01538. No gene is listed for this step.
2) 2-Dehydro-3-deoxy-D-gluconate => 2-Dehydro-3-deoxy-6-phospho-D-gluconate. ATP + 2-Dehydro-3-deoxy-D-gluconate <=> ADP + 2-Dehydro-3-deoxy-6-phospho-D-gluconate (R01541, EC 2.7.1.45). Catalysed by 2-dehydro-3-deoxygluconokinase: PSDT_1012.
3) 2-Dehydro-3-deoxy-6-phospho-D-gluconate <=> D-Glyceraldehyde 3-phosphate + Pyruvate (R05605, EC 4.1.2.14). Catalysed by 2-dehydro-3-deoxyphosphogluconate aldolase / (4S)-4-hydroxy-2-oxoglutarate aldolase: PSDT_1011.
4) D-Glyceraldehyde 3-phosphate <=> 3-Phospho-D-glyceroyl phosphate. Reaction R01061 (PSDT_0651), as in step 2 of module M00002.
5) 3-Phospho-D-glyceroyl phosphate <=> 3-Phospho-D-glycerate. Reaction R01512 (PSDT_0821), as in step 3 of module M00002.

Further reactions:
* Acetyl-CoA => Malonyl-CoA. ATP + Acetyl-CoA + HCO3- <=> ADP + Orthophosphate + Malonyl-CoA (R00742, EC 6.4.1.2). Catalysed by acetyl-CoA/propionyl-CoA/long-chain acyl-CoA carboxylase, biotin carboxylase, biotin carboxyl carrier protein: PSDT_1230.
* Propanoyl-CoA => (S)-Methylmalonyl-CoA. ATP + Propanoyl-CoA + HCO3- <=> ADP + Orthophosphate + (S)-Methylmalonyl-CoA (R01859, EC 6.4.1.3). Catalysed by propionyl-CoA carboxylase beta subunit: PSDT_1229; acetyl-CoA/propionyl-CoA/long-chain acyl-CoA carboxylase, biotin carboxylase, biotin carboxyl carrier protein: PSDT_1230.
* Succinate <=> Fumarate. Quinone + Succinate <=> Hydroquinone + Fumarate (R02164, EC 1.3.5.1). Catalysed by succinate dehydrogenase flavoprotein subunit: PSDT_0591; succinate dehydrogenase iron-sulfur subunit: PSDT_0590.
* Acetoacetyl-CoA <=> Acetyl-CoA. 2 Acetyl-CoA <=> CoA + Acetoacetyl-CoA (R00238, EC 2.3.1.9). Catalysed by acetyl-CoA C-acetyltransferase: PSDT_1157.
* Phosphoenolpyruvate => Oxaloacetate. Orthophosphate + Oxaloacetate <=> H2O + Phosphoenolpyruvate + CO2 (R00345, EC 4.1.1.31). Catalysed by phosphoenolpyruvate carboxylase: PSDT_1448.
* D-Erythrose 4-phosphate + Glycerone phosphate => Sedoheptulose 1,7-bisphosphate. Sedoheptulose 1,7-bisphosphate <=> Glycerone phosphate + D-Erythrose 4-phosphate (R01829, EC 4.1.2.13). Catalysed by fructose-bisphosphate aldolase, class II: PSDT_0080.
* Glycine => Ammonia. Glycine + Tetrahydrofolate + NAD+ <=> 5,10-Methylenetetrahydrofolate + Ammonia + CO2 + NADH + H+ (R01221, EC 1.4.1.27). Catalysed by dihydrolipoyl dehydrogenase: PSDT_0974; glycine cleavage system H protein: PSDT_0350.
* Formate + Tetrahydrofolate => 10-Formyltetrahydrofolate. Tetrahydrofolate + Formate + ATP <=> ADP + Orthophosphate + 10-Formyltetrahydrofolate (R00943, EC 6.3.4.3). Catalysed by formate--tetrahydrofolate ligase: PSDT_0129.
* 10-Formyltetrahydrofolate => 5,10-Methenyltetrahydrofolate. 5,10-Methenyltetrahydrofolate + H2O <=> 10-Formyltetrahydrofolate + H+ (R01655, EC 3.5.4.9). Catalysed by methylenetetrahydrofolate dehydrogenase (NADP+) / methenyltetrahydrofolate cyclohydrolase: PSDT_0932.
* 5,10-Methenyltetrahydrofolate => 5,10-Methylenetetrahydrofolate. 5,10-Methylenetetrahydrofolate + NADP+ <=> 5,10-Methenyltetrahydrofolate + NADPH (R01220, EC 1.5.1.5). Catalysed by methylenetetrahydrofolate dehydrogenase (NADP+) / methenyltetrahydrofolate cyclohydrolase: PSDT_0932.
* Dihydrolipoylprotein => Lipoylprotein. Dihydrolipoylprotein + NAD+ <=> Lipoylprotein + NADH + H+ (R03815, EC 1.8.1.4). Catalysed by dihydrolipoyl dehydrogenase: PSDT_0974.
* D-Ribose 5-phosphate <=> 5-Phospho-alpha-D-ribose 1-diphosphate. ATP + D-Ribose 5-phosphate <=> AMP + 5-Phospho-alpha-D-ribose 1-diphosphate (R01049, EC 2.7.6.1). Catalysed by ribose-phosphate pyrophosphokinase: PSDT_0526.
* Pyruvate => Acetyl-CoA. Pyruvate + CoA + NAD+ <=> Acetyl-CoA + CO2 + NADH + H+ (R00209, EC 1.2.1.104). Catalysed by dihydrolipoyl dehydrogenase: PSDT_0974.
* 2-Oxoglutarate => Succinyl-CoA. 2-Oxoglutarate + CoA + NAD+ <=> Succinyl-CoA + CO2 + NADH + H+ (R08549, EC 1.2.1.105). Catalysed by dihydrolipoyl dehydrogenase: PSDT_0974.
* alpha-D-Glucose 6-phosphate <=> beta-D-Fructose 6-phosphate (R02740, EC 5.3.1.9). Catalysed by glucose-6-phosphate isomerase: PSDT_0222.
* L-Serine => Ammonia + Pyruvate. L-Serine <=> Pyruvate + Ammonia (R00220, EC 4.3.1.17). Catalysed by L-serine dehydratase: PSDT_0065.

Modules complete in this genome:
* Cysteine biosynthesis, serine => cysteine (M00021)
* Glycolysis, core module involving three-carbon compounds (M00002)
* Pentose phosphate pathway (Pentose phosphate cycle) (M00004)
* PRPP biosynthesis, ribose-5P => PRPP (M00005)
* Pentose phosphate pathway, oxidative phase, glucose-6P => ribulose-5P (M00006)
* Pentose phosphate pathway, non-oxidative phase, fructose-6P => ribose-5P (M00007)
* Phosphate acetyltransferase-acetate kinase pathway, acetyl-CoA => acetate (M00579)
